Phycisphaera-mikurensis (paromita98/RECONSTRUCTION-OF-GENOME-SCALE-METABOLIC-MODEL): flavin biosynthesis I (bacteria and plants)
Organism: Phycisphaera mikurensis
10 reactions and 1 gene.

1. GTP 7,8-8,9-dihydrolase (diphosphate-forming), EC 3.5.4.25
   3 H2O + GTP → 3 H+ + Formate + PPi + 2,5-Diamino-6-(5'-phosphoribosylamino)-4-pyrimidineone  (cytosol)
   Genes: NC_017080_1_46338_45154
   KEGG R00425; MetaNetX MNXR100455

2. 2,5-Diamino-6-hydroxy-4-(5-phosphoribosylamino)-pyrimidine 2-aminohydrolase, EC 3.5.4.26
   H+ + H2O + 2,5-Diamino-6-(5'-phosphoribosylamino)-4-pyrimidineone → NH3 + 5-Amino-6--5-phosphoribosylaminouracil  (cytosol)
   KEGG R03459; MetaNetX MNXR97435

3. 5-amino-6-(5-phosphoribitylamino)uracil:NADP+ 1'-oxidoreductase, EC 1.1.1.193
   NADP + 5-Amino-6--5-phosphoribitylaminouracil ⇌ H+ + NADPH + 5-Amino-6--5-phosphoribosylaminouracil  (cytosol)
   KEGG R03458; MetaNetX MNXR95898

4. D-ribulose 5-phosphate formate-lyase (L-3,4-dihydroxybutan-2-one 4-phosphate-forming), EC 4.1.99.12
   D-Ribulose5-phosphate → H+ + Formate + 3-4-dihydroxy-2-butanone4-phosphate  (cytosol)
   Genes: NC_017080_1_46338_45154
   KEGG R07281; MetaNetX MNXR97178

5. 5-amino-6-(D-ribitylamino)uracil butanedionetransferase, EC 2.5.1.78
   4--1-D-Ribitylamino-5-aminouracil + 3-4-dihydroxy-2-butanone4-phosphate ⇌ H+ + 2 H2O + 6-7-Dimethyl-8--1-D-ribityllumazine + Phosphate  (cytosol)
   KEGG R04457; MetaNetX MNXR97501

6. 6,7-Dimethyl-8-(1-D-ribityl)lumazine:6,7-dimethyl-8-(1-D-ribityl)lumazine 2,3-butanediyltransferase, EC 2.5.1.9
   H+ + 2 6-7-Dimethyl-8--1-D-ribityllumazine → Riboflavin + 4--1-D-Ribitylamino-5-aminouracil  (cytosol)
   KEGG R00066; MetaNetX MNXR103430

7. ATP:riboflavin 5'-phosphotransferase, EC 2.7.1.26
   Riboflavin + ATP → H+ + ADP + FMN  (cytosol)
   KEGG R00549; MetaNetX MNXR103429

8. ATP:FMN adenylyltransferase, EC 2.7.7.2
   ATP + FMN ⇌ PPi + FAD  (cytosol)
   KEGG R00161; MetaNetX MNXR95501

9. 2,5-diamino-6-ribitylamino-4(3H)-pyrimidinone 5'-phosphate deaminase, EC 3.5.4.26
   H+ + H2O + 2,5-diamino-6-ribitylamino-4(3H)-pyrimidinone 5'-phosphate → NH3 + 5-Amino-6--5-phosphoribitylaminouracil  (cytosol)
   KEGG R09377; MetaNetX MNXR112805

10. pyrimidine phosphatase, EC 3.1.3.104
   H2O + 5-Amino-6--5-phosphoribitylaminouracil → 4--1-D-Ribitylamino-5-aminouracil + Phosphate  (cytosol)
   KEGG R07280; MetaNetX MNXR96145